Primary amine metabolism in Escherichia coli KTE169
Subsystem of AGORA2 Escherichia coli KTE169, a genome-scale metabolic model of Escherichia coli KTE169, version 2.01. It holds 4 reactions and 7 genes.

- Water + N-Methyl-2-oxoglutaramate <-> 2-Oxoglutarate + methylammonium in the cytosol. N-Methyl-2-oxoglutaramate methylamidohydrolase, encoded by WP_001297937.1 or WP_001350194.1 or A31M_RS00765.
- p-Hydroxyphenylethanolamine <-> (4-hydroxyphenyl)acetaldehyde + Ammonium in the cytosol. Octopamine hydro-lyase (deaminating), encoded by A31M_RS09195 or WP_001313999.1.
- Flavin adenine dinucleotide oxidized + Water + trimethylamine -> Flavin adenine dinucleotide reduced + proton + Trimethylamine N-oxide in the cytosol. NADH:trimethylamine-N-oxide oxidoreductase, irreversible, encoded by A31M_RS11430 or A31M_RS15685.
- 2 proton + Nicotinamide adenine dinucleotide - reduced + Trimethylamine N-oxide -> Water + Nicotinamide adenine dinucleotide + trimethylamine in the cytosol. NADH:trimethylamine-N-oxide oxidorductase, irreversible, encoded by A31M_RS11430 or A31M_RS15685.